A KEGG organism pathway
Organism: Selenomonas sp. TAMA-11512 (Prokaryotes > Bacteria > other Bacillota > Selenomonas)
The steps and any description are KEGG's general ones. This genome's genes are matched to them by orthology.
Only part of this genome's gene assignments is listed here.

Reactions:
* UDP-glucose => UDP-glucuronate. UDP-glucose + H2O + 2 NAD+ <=> UDP-glucuronate + 2 NADH + 2 H+ (R00286, EC 1.1.1.22). Catalysed by UDPglucose 6-dehydrogenase: TAMA11512_03080.
* Ascorbate => L-Ascorbate 6-phosphate. Protein N(pi)-phospho-L-histidine + Ascorbate <=> Protein histidine + L-Ascorbate 6-phosphate (R07671, EC 2.7.1.194). Catalysed by ascorbate PTS system EIIB component: TAMA11512_15680; ascorbate PTS system EIIC component: TAMA11512_15690.

This pathway is Ascorbate and aldarate metabolism - Selenomonas sp. TAMA-11512.
KEGG pathway selm00053
Class: Metabolism > Carbohydrate metabolism
